384a_03182016 (cdanielmachado/kefir_paper): Aromatic Compound degradation
Organism: an organism or community that the file does not name
3 reactions.
The model file names no subsystems; reactions are grouped by the subsystem or pathway that their identifiers have in BiGG, VMH, KEGG or MetaCyc, so a group may be only a fragment of its pathway.

1. Benzoylsuccinyl-CoA thiolase
   CoA + 4 H+ + O-Succinylbenzoyl-CoA ⇌ Benzoyl-CoA + Succinyl-CoA  (cytosol)
   MetaNetX MNXR96324

2. Benzaldehyde dehydrogenase, EC 1.2.1.28, 1.2.1.29
   Benzaldehyde + H2O + NAD+ ⇌ Benzoate + 2 H+ + NADH  (cytosol)
   Rhea 11840, 11841; KEGG R01419, R01486; MetaNetX MNXR96365

3. Benzoate CoA ligase, EC 6.2.1.25
   ATP + Benzoate + CoA + 4 H+ → AMP + Benzoyl-CoA + Diphosphate  (cytosol)
   Rhea 10132, 10133; KEGG R01422; MetaNetX MNXR96223